Murein Biosynthesis in an organism or community that the file does not name
Subsystem of 939 (emmaatlls/git_repository_emma), a genome-scale metabolic model of an organism or community that the file does not name. It holds 15 reactions and 15 genes.
The model file names no subsystems; reactions are grouped by the subsystem or pathway that their identifiers have in BiGG, VMH, KEGG or MetaCyc, so a group may be only a fragment of its pathway.

1. Murein polymerizing transglycosylase (MPTG)
   2 Undecaprenyl-diphospho-N-acetylmuramoyl-(N-acetylglucosamine)-L-ala-D-glu-meso-2,6-diaminopimeloyl-D-ala-D-ala [cytosol] => 2 H+ [cytosol] + Two linked disacharide pentapeptide murein units (uncrosslinked, middle of chain) [periplasm] + 2 Undecaprenyl diphosphate [cytosol]
   Genes: GFFONJ_00094 or GFFONJ_01091 or GFFONJ_02350 or GFFONJ_03006 or GFFONJ_03623 or (GFFONJ_01091 and GFFONJ_02350) or (GFFONJ_01091 and GFFONJ_03010) or (GFFONJ_00937 and GFFONJ_01091 and GFFONJ_03010) or (GFFONJ_01091 and GFFONJ_01432 and GFFONJ_03010) or (GFFONJ_01091 and GFFONJ_02350 and GFFONJ_03010)

2. Murein crosslinking transpeptidase 1A:(A2pm->D-ala) (periplasm) (MCTP1App)
   Two linked disacharide pentapeptide murein units (uncrosslinked, middle of chain) => D-Alanine + Two disacharide linked murein units, pentapeptide crosslinked tetrapeptide (A2pm->D-ala) (middle of chain)  (periplasm)
   Genes: GFFONJ_00937

3. Murein D,D-carboxypeptidase (murein5px4p) (periplasm) (MDDCP1pp), EC 3.4.16.4
   H2O + Two disacharide linked murein units, pentapeptide crosslinked tetrapeptide (A2pm->D-ala) (middle of chain) => D-Alanine + Two disacharide linked murein units, tetrapeptide corsslinked tetrapeptide (A2pm->D-ala) (middle of chain)  (periplasm)
   Genes: GFFONJ_01735 or GFFONJ_03582 or GFFONJ_03615 or GFFONJ_03646

4. Murein L,D-carboxypeptidase (murein5px4p) (periplasm) (MLDCP1App), EC 3.4.17.13
   H2O + Two disacharide linked murein units, pentapeptide crosslinked tetrapeptide (A2pm->D-ala) (middle of chain) => D-Alanyl-D-alanine + Two disacharide linked murein units, tripeptide crosslinked tetrapeptide (A2pm->D-ala) (middle of chain)  (periplasm)
   Genes: GFFONJ_00038 or GFFONJ_00322 or GFFONJ_01590

5. Murein crosslinking transpeptidase 1B:(A2pm->A2pm) (periplasm) (MCTP1Bpp)
   Two linked disacharide pentapeptide murein units (uncrosslinked, middle of chain) => D-Alanyl-D-alanine + Two disacharide linked murein units, pentapeptide corsslinked tripeptide (A2pm->A2pm) (middle of chain)  (periplasm)
   Genes: GFFONJ_00322 or GFFONJ_00937 or GFFONJ_01590

6. Murein L,D-carboxypeptidase (murein5px3p) (periplasm) (MLDCP3App), EC 3.4.17.13
   H2O + Two disacharide linked murein units, pentapeptide corsslinked tripeptide (A2pm->A2pm) (middle of chain) => D-Alanyl-D-alanine + Two disacharide linked murein units, tripeptide crosslinked tripeptide (A2pm->A2pm) (middle of chain)  (periplasm)
   Genes: GFFONJ_00038 or GFFONJ_00322 or GFFONJ_01590

7. Murein D,D-carboxypeptidase (murein5p5p) (periplasm) (MDDCP3pp), EC 3.4.16.4
   H2O + Two linked disacharide pentapeptide murein units (uncrosslinked, middle of chain) => D-Alanine + Two linked disacharide pentapeptide and tetrapeptide murein units (uncrosslinked, middle of chain)  (periplasm)
   Genes: GFFONJ_01735 or GFFONJ_03582 or GFFONJ_03615 or GFFONJ_03646

8. Murein D,D-carboxypeptidase (murein5p4p) (periplasm) (MDDCP4pp), EC 3.4.16.4
   H2O + Two linked disacharide pentapeptide and tetrapeptide murein units (uncrosslinked, middle of chain) => D-Alanine + Two linked disacharide tetrapeptide murein units (uncrosslinked, middle of chain)  (periplasm)
   Genes: GFFONJ_01735 or GFFONJ_03582 or GFFONJ_03615 or GFFONJ_03646

9. Murein L,D-carboxypeptidase (murein4p4p) (periplasm) (MLDCP1Bpp), EC 3.4.17.13
   H2O + Two linked disacharide tetrapeptide murein units (uncrosslinked, middle of chain) => D-Alanine + Two linked disacharide tetrapeptide and tripeptide murein units (uncrosslinked, middle of chain)  (periplasm)
   Genes: GFFONJ_00038 or GFFONJ_00322 or GFFONJ_01590

10. Murein L,D-carboxypeptidase (murein4p3p) (periplasm) (MLDCP2Bpp), EC 3.4.17.13
   H2O + Two linked disacharide tetrapeptide and tripeptide murein units (uncrosslinked, middle of chain) => D-Alanine + Two linked disacharide tripeptide murein units (uncrosslinked, middle of chain)  (periplasm)
   Genes: GFFONJ_00038 or GFFONJ_00322 or GFFONJ_01590

11. Murein L,D-carboxypeptidase (murein5p5p) (periplasm) (MLDCP2App), EC 3.4.17.13
   H2O + Two linked disacharide pentapeptide murein units (uncrosslinked, middle of chain) => D-Alanyl-D-alanine + Two linked disacharide pentapeptide and tripeptide murein units (uncrosslinked, middle of chain)  (periplasm)
   Genes: GFFONJ_00038 or GFFONJ_00322 or GFFONJ_01590

12. Murein D,D-carboxypeptidase (murein5p3p) (periplasm) (MDDCP5pp), EC 3.4.16.4
   H2O + Two linked disacharide pentapeptide and tripeptide murein units (uncrosslinked, middle of chain) => D-Alanine + Two linked disacharide tetrapeptide and tripeptide murein units (uncrosslinked, middle of chain)  (periplasm)
   Genes: GFFONJ_01735 or GFFONJ_03582 or GFFONJ_03615 or GFFONJ_03646

13. Murein polymerizing transglycosylase 2 (three linked units) (MPTG2)
   Two linked disacharide pentapeptide murein units (uncrosslinked, middle of chain) [periplasm] + Undecaprenyl-diphospho-N-acetylmuramoyl-(N-acetylglucosamine)-L-ala-D-glu-meso-2,6-diaminopimeloyl-D-ala-D-ala [cytosol] => H+ [cytosol] + Three linked disacharide pentapeptide murein units (uncrosslinked, middle of chain) [periplasm] + Undecaprenyl diphosphate [cytosol]
   Genes: GFFONJ_01091 or GFFONJ_02350 or (GFFONJ_01091 and GFFONJ_02350) or (GFFONJ_01091 and GFFONJ_03010) or (GFFONJ_00937 and GFFONJ_01091 and GFFONJ_03010) or (GFFONJ_01091 and GFFONJ_01432 and GFFONJ_03010) or (GFFONJ_01091 and GFFONJ_02350 and GFFONJ_03010)

14. Murein crosslinking transpeptidase 1A:(A2pm->D-ala) (periplasm) (MCTP2App)
   Three linked disacharide pentapeptide murein units (uncrosslinked, middle of chain) => 2 D-Alanine + Three disacharide linked murein units (pentapeptide crosslinked tetrapeptide (A2pm->D-ala) tetrapeptide corsslinked tetrapeptide (A2pm->D-ala)) (middle of chain)  (periplasm)
   Genes: GFFONJ_00937

15. Murein D,D-carboxypeptidase (murein5px4px4p) (periplasm) (MDDCP2pp), EC 3.4.16.4
   H2O + Three disacharide linked murein units (pentapeptide crosslinked tetrapeptide (A2pm->D-ala) tetrapeptide corsslinked tetrapeptide (A2pm->D-ala)) (middle of chain) => D-Alanine + Three disacharide linked murein units (tetrapeptide crosslinked tetrapeptide (A2pm->D-ala) & tetrapeptide corsslinked tetrapeptide (A2pm->D-ala)) (middle of chain)  (periplasm)
   Genes: GFFONJ_01735 or GFFONJ_03582 or GFFONJ_03615 or GFFONJ_03646